BPE_RA11 (Devlin-Moyer/macaw): Rubisco shunt
Organism: an organism or community that the file does not name
7 reactions and 6 genes.

reaction | equation | compartment | EC | gene rule | PMID
2PGADEHYDRAT-RXN: enolase;phosphoglycerate enolase;phosphopyruvate hydratase | 2-phospho-D-glycerate ⇌ phosphoenolpyruvate + H2O | system | 4.2.1.11 | BP2386 | -
PEPDEPHOS-RXN: pyruvate kinase | ADP + phosphoenolpyruvate + H+ → ATP + pyruvate | system | 2.7.1.40 | BP3333 | -
TRANSALDOL-RXN: transaldolase | Sedoheptulose7-phosphate + D-glyceraldehyde 3-phosphate ⇌ D-erythrose 4-phosphate + beta-D-fructofuranose 6-phosphate | system | 2.2.1.2 | BP1451 | -
2TRANSKETO-RXN: transketolase;D-fructose 6-phosphate:D-glyceraldehyde-3-phosphate glycolaldehydetransferase | D-erythrose 4-phosphate + D-xylulose 5-phosphate ⇌ beta-D-fructofuranose 6-phosphate + D-glyceraldehyde 3-phosphate | system | 2.2.1.1 | BP0999 | -
1TRANSKETO-RXN: sedoheptulose-7-phosphate:D-glyceraldehyde-3-phosphate glycoaldehyde transferase;transketolase | Sedoheptulose7-phosphate + D-glyceraldehyde 3-phosphate ⇌ ribose-5-phosphate + D-xylulose 5-phosphate | system | 2.2.1.1 | BP0999 | -
RIB5PISOM-RXN: ribose-5-phosphate isomerase A;ribose 5-phosphate isomerase | ribose-5-phosphate ⇌ D-ribulose 5-phosphate | system | 5.3.1.6 | BP2339 | -
RIBULP3EPIM-RXN: ribulose phosphate 3-epimerase;ribulose-phosphate 3-epimerase;pentose-5-phosphate 3-epimerase | D-ribulose 5-phosphate ⇌ D-xylulose 5-phosphate | system | 5.1.3.1 | BP3266 | -